W290_S156.asm1 (Gibbons-Lab/2023_cdiff_venturelli): Alanine and Aspartate Metabolism
Organism: an organism or community that the file does not name
6 reactions and 16 genes.
The model file names no subsystems; reactions are grouped by the subsystem or pathway that their identifiers have in BiGG, VMH, KEGG or MetaCyc, so a group may be only a fragment of its pathway.

1. Alanine racemase (ALAR), EC 5.1.1.1
   L-Alanine <=> D-Alanine  (cytosol)
   Genes: W290_S156_k141_103_70 or W290_S156_k141_118_57 or W290_S156_k141_134_33 or W290_S156_k141_150_305 or W290_S156_k141_75_49 or W290_S156_k141_94_106
   Rhea 20249, 20250; KEGG R00401; MetaNetX MNXR95693

2. Aspartate racemase (ASPR), EC 5.1.1.13
   D-Aspartate <=> L-Aspartate  (cytosol)
   Genes: W290_S156_k141_133_183
   Rhea 14973, 14974; KEGG R00491; MetaNetX MNXR96097

3. Asparagine synthase (glutamine-hydrolysing) (ASNS1), EC 6.3.5.4
   L-Aspartate + ATP + L-Glutamine + H2O => AMP + L-Asparagine + L-Glutamate + H+ + Diphosphate  (cytosol)
   Genes: W290_S156_k141_103_44 or W290_S156_k141_125_34 or W290_S156_k141_134_29
   Rhea 12228, 12229; KEGG R00578; MetaNetX MNXR96059

4. L-asparaginase (ASNN), EC 3.5.1.1, 3.5.1.38, 3.5.5.4
   L-Asparagine + H2O => L-Aspartate + Ammonium  (cytosol)
   Genes: W290_S156_k141_103_44 or W290_S156_k141_125_34 or W290_S156_k141_134_29
   Rhea 21016, 21017; KEGG R00485; MetaNetX MNXR96056

5. Asparagine synthetase (ASNS2), EC 6.3.1.1, 6.3.5.4
   L-Aspartate + ATP + Ammonium => AMP + L-Asparagine + H+ + Diphosphate  (cytosol)
   Genes: W290_S156_k141_94_182
   Rhea 11372, 11373; KEGG R00483; MetaNetX MNXR96060

6. Aspartate transaminase (ASPTA), EC 2.6.1.1
   2-Oxoglutarate + L-Aspartate <=> L-Glutamate + Oxaloacetate  (cytosol)
   Genes: W290_S156_k141_129_1 or W290_S156_k141_150_297 or W290_S156_k141_153_142 or W290_S156_k141_153_5 or W290_S156_k141_77_28
   Rhea 21824, 21825; KEGG R00355; MetaNetX MNXR96079

Genes: W290_S156_k141_103_70, W290_S156_k141_118_57, W290_S156_k141_134_33, W290_S156_k141_150_305, W290_S156_k141_75_49, W290_S156_k141_94_106, W290_S156_k141_103_44, W290_S156_k141_125_34, W290_S156_k141_134_29, W290_S156_k141_94_182, W290_S156_k141_133_183, W290_S156_k141_129_1, W290_S156_k141_150_297, W290_S156_k141_153_142, W290_S156_k141_153_5, W290_S156_k141_77_28